One subsystem of Path2Models BMID000000140935, a genome-scale metabolic model of Oceanobacillus iheyensis (strain DSM 14371 / JCM 11309 / KCTC 3954 / HTE831): 2 reactions and 3 genes.
The model assigns no subsystems; reactions are grouped by the KEGG pathway of their KEGG reaction, so a group may be only a fragment of its pathway. Arrows are two-way because the pipeline did not curate directions.

- 2-oxoglutarate + L-tyrosine zwitterion <-> 3-(4-hydroxyphenyl)pyruvate + L-glutamate in the intracellular. L-tyrosine:2-oxoglutarate aminotransferase (EC 2.6.1.1, 2.6.1.5, 2.6.1.57, 2.6.1.9), encoded by OB1760 or OB0545 or OB1782.
- H(+) + H2O + dioxygen + L-tyrosine zwitterion <-> H(+) + NH4(+) + 3-(4-hydroxyphenyl)pyruvate + hydrogen peroxide in the intracellular. L-Tyrosine:oxygen oxidoreductase (deaminating) (EC 1.4.3.2), encoded by OB0545 or OB1760 or OB1782.

Genes: OB1760, OB0545, OB1782

Subsystem: Isoquinoline alkaloid biosynthesis